One subsystem of Path2Models BMID000000140434, a genome-scale metabolic model of Pseudomonas fluorescens (strain SBW25): 29 reactions and 65 genes.
The model assigns no subsystems; reactions are grouped by the KEGG pathway of their KEGG reaction, so a group may be only a fragment of its pathway. Arrows are two-way because the pipeline did not curate directions.

- D-fructofuranose 1,6-bisphosphate(4-) <-> D-glyceraldehyde 3-phosphate + glycerone phosphate in the intracellular. D-fructose-1,6-bisphosphate D-glyceraldehyde-3-phosphate-lyase (glycerone-phosphate-forming) (EC 4.1.2.13), encoded by PFLU5701 or MetaCyc_GBYM_2002_MONOMER or MetaCyc_GBYM_3880_MONOMER or MetaCyc_GBYM_5618_MONOMER.
- H2O + D-fructofuranose 1,6-bisphosphate(4-) <-> beta-D-fructofuranose 6-phosphate(2-) + phosphate in the intracellular. D-Fructose-1,6-bisphosphate 1-phosphohydrolase (EC 3.1.3.11), encoded by PFLU0355 or MetaCyc_GBYM_5619_MONOMER.
- H(+) + D-fructofuranose 1,6-bisphosphate(4-) + ADP <-> ATP + beta-D-fructofuranose 6-phosphate(2-) in the intracellular. ATP:D-fructose-6-phosphate 1-phosphotransferase (EC 2.7.1.11), encoded by PFLU0355.
- 2-oxoglutarate + O-phospho-L-serine <-> 3-phospho-hydroxypyruvate + L-glutamate in the intracellular. 3-Phosphoserine:2-oxoglutarate aminotransferase (EC 2.6.1.52), encoded by PFLU1644 or MetaCyc_GBYM_6162_MONOMER.
- H(+) + NADH(2-) + 3-phospho-hydroxypyruvate <-> 3-phospho-D-glycerate + NAD(+) in the intracellular. 3-Phospho-D-glycerate:NAD+ 2-oxidoreductase (EC 1.1.1.95), encoded by PFLU2307 or PFLU5829 or MetaCyc_GBYM_6161_MONOMER.
- 3-phospho-D-glycerate <-> 2-phospho-D-glycerate in the intracellular. 2-Phospho-D-glycerate 2,3-phosphomutase (EC 5.4.2.1, 5.4.2.4), encoded by PFLU0337 or MetaCyc_GBYM_5707_MONOMER.
- H2O + phosphoenolpyruvate <-> 2-phospho-D-glycerate in the intracellular. 2-phospho-D-glycerate hydro-lyase (phosphoenolpyruvate-forming) (EC 4.2.1.11), encoded by PFLU1291 or PFLU1903 or MetaCyc_GBYM_5600_MONOMER or MetaCyc_GBYM_5601_MONOMER.
- H(+) + 2-phospho-D-glycerate + ADP <-> D-glycerate + ATP in the intracellular. ATP:(R)-glycerate 2-phosphotransferase (EC 2.7.1.165, 2.7.1.31), no gene assigned.
- H(+) + NADH(2-) + 3-hydroxypyruvate <-> D-glycerate + NAD(+) in the intracellular. D-Glycerate:NAD+ 2-oxidoreductase (EC 1.1.1.26, 1.1.1.29, 1.1.1.79, 1.1.1.81), encoded by PFLU0920 or PFLU1800 or PFLU4037 or MetaCyc_GBYM_5742_MONOMER.
- H2O + formaldehyde + NAD(+) <-> 2 H(+) + NADH(2-) + formate in the intracellular. Formaldehyde:NAD+ oxidoreductase (EC 1.2.1.22, 1.2.1.24, 1.2.1.3, 1.2.1.32, 1.2.1.46, 1.5.1.12), encoded by PFLU5646 or MetaCyc_GBYM_5621_MONOMER.
- H2O + S-formylglutathionate(1-) <-> H(+) + formate + glutathione in the intracellular. S-Formylglutathione hydrolase (EC 3.1.2.12), encoded by PFLU1296.
- H(+) + NADH(2-) + S-formylglutathionate(1-) <-> S-(hydroxymethyl)glutathione(1-) + NAD(+) in the intracellular. S-(hydroxymethyl)glutathione dehydrogenase (EC 1.-.-.-, 1.1.1.284), encoded by PFLU1295.
- H(+) + NADH(2-) + formaldehyde <-> methanol + NAD(+) in the intracellular. methanol:NAD+ oxidoreductase (EC 1.1.1.244), encoded by PFLU0071 or PFLU3897 or PFLU5339 or PFLU5500.
- hydrogen peroxide + formaldehyde <-> methanol + dioxygen in the intracellular. Methanol:oxygen oxidereductase (EC 1.1.3.13), encoded by PFLU0071 or PFLU3897 or PFLU5339 or PFLU5500.
- 2 H(+) + 2 ferrocytochrome c + formaldehyde <-> methanol + 2 ferricytochrome c in the intracellular. methanol:ferricytochrome-c oxidoreductase (EC 1.1.2.7), encoded by PFLU0071 or PFLU3897 or PFLU5339 or PFLU5500.
- H2O + trimethylamine N-oxide + NADP(+) <-> trimethylamine + dioxygen + NADPH in the intracellular. N,N,N-trimethylamine,NADPH:oxygen oxidoreductase (N-oxide-forming) (EC 1.14.13.148, 1.14.13.8), encoded by PFLU2331.
- H2O + trimethylamine + FAD <-> H(+) + FADH2 + trimethylamine N-oxide in the intracellular. NADH:trimethylamine-N-oxide oxidoreductase (EC 1.6.6.9), encoded by PFLU2331.
- H(+) + NADH(2-) + oxaloacetate <-> NAD(+) + (S)-malate in the intracellular. (S)-malate:NAD+ oxidoreductase (EC 1.1.1.299, 1.1.1.37, 1.1.1.38), no gene assigned.
- H(+) + NADH(2-) + 3-sulfonatopyruvate(2-) <-> (R)-3-sulfolactate + NAD(+) in the intracellular. (R)-2-hydroxyacid:NAD+ oxidoreductase (EC 1.1.1.-, 1.1.1.272, 1.1.1.337), no gene assigned.
- H2O + O-phospho-L-serine <-> L-serine + phosphate in the intracellular. O-phospho-L-serine phosphohydrolase (EC 3.1.3.2, 3.1.3.26, 3.1.3.3, 3.1.3.8), encoded by PFLU0504 or PFLU0853 or PFLU4641 or MetaCyc_GBYM_1046_MONOMER or MetaCyc_GBYM_4208_MONOMER.
- (6R)-5,10-methylenetetrahydrofolate + H2O + glycine <-> L-serine + (6S)-5,6,7,8-tetrahydrofolate in the intracellular. 5,10-Methylenetetrahydrofolate:glycine hydroxymethyltransferase (EC 2.1.2.1), encoded by PFLU5330 or PFLU5652 or PFLU2330 or PFLU2333 or PFLU4899 or PFLU5874 or MetaCyc_GBYM_5701_MONOMER or MetaCyc_GBYM_5702_MONOMER.
- H2O + glycine + 5,10-methylenetetrahydromethanopterin(3-) <-> L-serine + 5,6,7,8-tetrahydromethanopterin(3-) in the intracellular. 5,10-methylenetetrahydromethanopterin:glycine hydroxymethyltransferase (EC 2.1.2.-, 2.1.2.1), encoded by PFLU5330 or PFLU5652.
- L-serine + glyoxylate <-> glycine + 3-hydroxypyruvate in the intracellular. L-Serine:glyoxylate aminotransferase (EC 2.6.1.45), encoded by PFLU5330 or PFLU5652.
- CoA + acetyl phosphate(2-) <-> acetyl-CoA(4-) + phosphate in the intracellular. acetyl-CoA:phosphate acetyltransferase (EC 2.3.1.8), encoded by PFLU0763 or MetaCyc_GBYM_5991_MONOMER.
- diphosphate(3-) + AMP + acetyl-CoA(4-) <-> CoA + acetate + ATP in the intracellular. Acetate:CoA ligase (AMP-forming) (EC 6.2.1.1), encoded by PFLU2290 or PFLU3213 or PFLU4766 or PFLU5244 or MetaCyc_GBYM_4327_MONOMER or MetaCyc_GBYM_4790_MONOMER.
- acetyl phosphate(2-) + ADP <-> acetate + ATP in the intracellular. ATP:acetate phosphotransferase (EC 2.7.2.1, 2.7.2.15), encoded by MetaCyc_GBYM_4566_MONOMER.
- H(+) + CO(2) + reduced ferredoxin + acetyl-CoA(4-) <-> CoA + oxidized ferredoxin + pyruvate in the intracellular. pyruvate:ferredoxin 2-oxidoreductase (CoA-acetylating) (EC 1.2.7.-, 1.2.7.1), encoded by PFLU0459 or PFLU0460 or PFLU1822 or PFLU3193 or PFLU3918 or PFLU3920 or PFLU3967.
- H2O + pyruvate + ATP <-> 2 H(+) + AMP + phosphoenolpyruvate + phosphate in the intracellular. ATP:pyruvate,water phosphotransferase (EC 2.7.9.2), encoded by PFLU4620 or PFLU1799 or PFLU4949 or MetaCyc_GBYM_4187_MONOMER.
- H(+) + oxaloacetate + phosphate <-> CO(2) + H2O + phosphoenolpyruvate in the intracellular. phosphate:oxaloacetate carboxy-lyase (adding phosphate;phosphoenolpyruvate-forming) (EC 4.1.1.31), encoded by PFLU1239 or PFLU0267.

Genes: PFLU5701, MetaCyc_GBYM_2002_MONOMER, MetaCyc_GBYM_3880_MONOMER, MetaCyc_GBYM_5618_MONOMER, PFLU1291, PFLU1903, MetaCyc_GBYM_5600_MONOMER, MetaCyc_GBYM_5601_MONOMER, PFLU0337, MetaCyc_GBYM_5707_MONOMER, PFLU0355, MetaCyc_GBYM_5619_MONOMER, PFLU2290, PFLU3213, PFLU4766, PFLU5244, MetaCyc_GBYM_4327_MONOMER, MetaCyc_GBYM_4790_MONOMER, PFLU2307, PFLU5829, MetaCyc_GBYM_6161_MONOMER, PFLU0920, PFLU1800, PFLU4037, MetaCyc_GBYM_5742_MONOMER, PFLU1644, MetaCyc_GBYM_6162_MONOMER, PFLU0504, PFLU0853, PFLU4641, MetaCyc_GBYM_1046_MONOMER, MetaCyc_GBYM_4208_MONOMER, PFLU5330, PFLU5652, PFLU2330, PFLU2333, PFLU4899, PFLU5874, MetaCyc_GBYM_5701_MONOMER, MetaCyc_GBYM_5702_MONOMER, PFLU0763, MetaCyc_GBYM_5991_MONOMER, PFLU1239, PFLU0267, PFLU4620, PFLU1799, PFLU4949, MetaCyc_GBYM_4187_MONOMER, PFLU5646, MetaCyc_GBYM_5621_MONOMER, PFLU1296, PFLU1295, PFLU2331, PFLU0071, PFLU3897, PFLU5339, PFLU5500, PFLU0459, PFLU0460, PFLU1822, PFLU3193, PFLU3918, PFLU3920, PFLU3967, MetaCyc_GBYM_4566_MONOMER

Subsystem: Methane metabolism